AGORA2 Staphylococcus aureus subsp aureus MN8: Exchange/demand reaction
Organism: Staphylococcus aureus subsp aureus MN8
178 reactions and 112 genes.

reaction | equation | compartment | EC | gene rule | PMID
Demand for ATP, Cytosolic | ATP + H2O => ADP + H+ + phosphate | cytosol | - | - | -
DNA replication | => DNA replication | cytosol | - | HMPREF0769_RS02485 and HMPREF0769_RS08950 and HMPREF0769_RS08955 and HMPREF0769_RS13460 and HMPREF0769_RS10675 and unknown gene and HMPREF0769_RS13375 and (HMPREF0769_RS07890 or HMPREF0769_RS09190 or HMPREF0769_RS03035) and HMPREF0769_RS11270 and HMPREF0769_RS04580 and HMPREF0769_RS02440 and HMPREF0769_RS04585 and HMPREF0769_RS11620 and HMPREF0769_RS10580 and HMPREF0769_RS12680 and HMPREF0769_RS04605 and HMPREF0769_RS12675 and HMPREF0769_RS04600 and unknown gene and HMPREF0769_RS11150 and HMPREF0769_RS11625 and HMPREF0769_RS13575 and HMPREF0769_RS12070 | -
Protein biosynthesis | => Protein biosynthesis | cytosol | - | HMPREF0769_RS07125 and HMPREF0769_RS07170 and HMPREF0769_RS10850 and (HMPREF0769_RS07155 or HMPREF0769_RS12775) and HMPREF0769_RS03030 and HMPREF0769_RS02300 and HMPREF0769_RS07140 and HMPREF0769_RS07100 and HMPREF0769_RS10685 and HMPREF0769_RS14020 and HMPREF0769_RS07265 and HMPREF0769_RS07105 and HMPREF0769_RS07765 and HMPREF0769_RS07110 and HMPREF0769_RS13425 and HMPREF0769_RS07165 and HMPREF0769_RS04565 and HMPREF0769_RS13670 and HMPREF0769_RS13250 and HMPREF0769_RS07180 and unknown genes and HMPREF0769_RS07225 and HMPREF0769_RS07090 and HMPREF0769_RS07115 and HMPREF0769_RS07260 and HMPREF0769_RS07145 and HMPREF0769_RS13515 and HMPREF0769_RS07215 and HMPREF0769_RS02090 and HMPREF0769_RS04610 and HMPREF0769_RS08980 and HMPREF0769_RS07130 and HMPREF0769_RS04535 and HMPREF0769_RS10920 and HMPREF0769_RS10840 and HMPREF0769_RS07120 and HMPREF0769_RS07205 and HMPREF0769_RS07085 and HMPREF0769_RS07095 and HMPREF0769_RS07150 and HMPREF0769_RS12160 and HMPREF0769_RS02135 and HMPREF0769_RS02095 and unknown gene and HMPREF0769_RS03040 and HMPREF0769_RS02060 and HMPREF0769_RS13555 and HMPREF0769_RS08975 and HMPREF0769_RS13960 and HMPREF0769_RS10925 and HMPREF0769_RS13440 and HMPREF0769_RS07135 and HMPREF0769_RS02085 and HMPREF0769_RS07210 and HMPREF0769_RS02055 and HMPREF0769_RS08970 and HMPREF0769_RS07160 and HMPREF0769_RS01740 and HMPREF0769_RS10490 and HMPREF0769_RS14735 and HMPREF0769_RS07175 and HMPREF0769_RS11155 and HMPREF0769_RS10985 and HMPREF0769_RS02405 and HMPREF0769_RS10240 and HMPREF0769_RS10435 and HMPREF0769_RS10705 and (HMPREF0769_RS12780 or HMPREF0769_RS11325 or HMPREF0769_RS14925) and HMPREF0769_RS11205 and HMPREF0769_RS10790 and HMPREF0769_RS13340 and HMPREF0769_RS07185 and HMPREF0769_RS13965 and HMPREF0769_RS10700 and (HMPREF0769_RS02255 or HMPREF0769_RS02260) and HMPREF0769_RS02145 | -
RNA transcription | => RNA transcription | cytosol | - | HMPREF0769_RS04510 and unknown gene and HMPREF0769_RS13465 and HMPREF0769_RS13430 and HMPREF0769_RS12145 and HMPREF0769_RS04615 and HMPREF0769_RS02075 and HMPREF0769_RS04505 and HMPREF0769_RS02070 and HMPREF0769_RS13285 and unknown gene and HMPREF0769_RS07220 and HMPREF0769_RS11275 | -
Boundary reactions, cytosol, leaves the system: 4-Hydroxy-benzyl alcohol; 5-deoxyribose; 5-Methylthio-D-ribose; S-Adenosyl-4-methylthio-2-oxobutanoate; Hydroquinone; Sodium; Biotin; 5-Deoxyadenosine; teichuronic acid (GlcA + GalNac, 45 repeating unit).
Boundary reactions, cytosol, both ways: 4,5-dihydroxy-2,3-pentanedione; Produced biomass; Peptidoglycan polymer (n-1 subunits); Sulfur.
Boundary reactions, extracellular space, both ways: 2-Oxobutanoate; 5-Aminosalicylic Acid (Mesalamine); Acetate; N-Acetyl-5-Aminosalicylic Acid; Acetaldehyde; N-acetyl-D-glucosamine; N-Acetylisoniazid; N-acetylneuraminate; (R)-Acetoin; Adenine; Adenosine; Adenosylcobalamin; 2-Oxoglutarate; D-alanine; L-alanine; L-alanyl-L-aspartate; L-alanyl-L-glutamine; L-alanyl-L-glutamate; L-alanylglycine; L-alanyl-L-histidine; L-alanyl-L-leucine; L-alanyl-L-threonine; L-arabinose; Arbutin; L-arginine; Arsenobetaine; arsenite; arsenate; L-aspartate; Biotin; benzoate; Benzamide; calcium(2+); Cob(I)alamin; Cadmium; L-cysteinylglycine; Choline; Choline sulfate; Citrate; Chloride; Carbon dioxide; Co2+; L-Carnitine; crotonobetaine; Cu2+; L-cysteine; Cytidine; 2-deoxyadenosine; Deoxycytidine; Gemcitabine; 2,2-Difluorodeoxyuridine; Deoxyguanosine; Diacetyl; Deoxyinosine; 2-deoxy-D-ribose; Deoxyuridine; Ethanol; formaldehyde; Fe2+; Fe3+; Ferrichrome; Formate; D-Fructose; L-Fucose 1-phosphate; D-Glucose 6-phosphate; D-Galactose; galactitol; D-Glucosamine; gamma-butyrobetaine; D-glucose; D-gluconate; L-glutamine; L-glutamate; Glycine; Glycyl-L-asparagine; Glycyl-L-aspartate; glycine betaine; Glycerol; Glycerol 3-phosphate; Gly-Cys; Glycyl-L-glutamine; Glycyl-L-glutamate; Glycylleucine; Glycyl-L-methionine; Glycylphenylalanine; Glycylproline; Glycyl-L-tyrosine; proton; Water; Hydrogen sulfide; Hg2+; L-histidine; L-isoleucine; Inosine; Isoniazid; potassium; D-lactate; L-lactate; Lactose; L-leucine; L-lysine; L-malate; Maltose; Maltohexaose; maltotriose; D-Mannose; D-Mannose 6-phosphate; methanol; D-Methionine; L-methionine; L-methionyl-L-alanine; L-methionine-R-sulfoxide; L-Methionine Sulfoxide; magnesium; Mn2+; D-Mannitol; Menaquinone 7; Menaquinone 8; Nitrous oxide; Sodium; Nicotinate; Nicotinamide; Ammonium; nickel; Nitric oxide; Nitrite; Nitrate; O2; Ornithine; Lead; Protoheme; hydrogenphosphate; Pimelate; (R)-Pantothenate; Diphosphate; L-proline; Putrescine; R406; R788 (Fostamatinib); D-ribose; Riboflavin; Salicin; D-glucitol; D-serine; L-serine; Siroheme; sulfate; Spermidine; Succinate; Sucrose.
Boundary reactions, extracellular space, both ways: Thiamin; Thymidine; trimethylamine; Trimethylamine N-oxide; Trehalose; uracil; Urea; Uridine; L-valine; Xanthine; Zinc.